One subsystem of AGORA 1.03 Lactobacillus amylolyticus DSM 11664, a genome-scale metabolic model of Lactobacillus amylolyticus DSM 11664: 6 reactions and 5 genes.

1. Alanine Racemase, EC 5.1.1.1
   L-alanine ⇌ D-alanine  (cytosol)
   Genes: 585524.3.peg.792

2. D-alanine--D-alanine ligase (EC 6.3.2.4)
   2 D-alanine + ATP → ADP + D-Alanyl-D-alanine + proton + hydrogenphosphate  (cytosol)
   Genes: 585524.3.peg.1316

3. argininosuccinate synthase, reversible
   L-aspartate(1-) + ATP + L-citrulline ⇌ AMP + N(omega)-(L-Arginino)succinate + proton + Diphosphate  (cytosol)
   Genes: 585524.3.peg.

4. Argininosuccinate Lyase, EC 4.3.2.1
   N(omega)-(L-Arginino)succinate ⇌ L-argininium(1+) + Fumarate  (cytosol)
   Genes: 585524.3.peg.

5. Asparagine Synthase (Glutamine-Hydrolysing), EC 6.3.5.4
   L-aspartate(1-) + ATP + L-glutamine + Water → AMP + L-asparagine + L-glutamate(1-) + proton + Diphosphate  (cytosol)
   Genes: 585524.3.peg.1298

6. asparagine synthetase, EC 6.3.1.1, 6.3.5.4
   L-aspartate(1-) + ATP + Ammonium → AMP + L-asparagine + proton + Diphosphate  (cytosol)
   Genes: 585524.3.peg.1041

Subsystem: Alanine and aspartate metabolism